RBC-GEM (akey7/blood-storage-in-silico): Transport, extracellular (part 2 of 5)
Organism: an organism or community that the file does not name
875 reactions and 150 genes.

165. L-asparagine/L-alanine Na-dependent exchange (Asn-L in)
   L-Alanine [cytosol] + L-asparagine [extracellular space] + Sodium [extracellular space] -> L-Alanine [extracellular space] + asparagine [cytosol] + Sodium [cytosol]
   Genes: AAAT

166. L-alanine/Asymmetric N(omega),N(omega)-dimethyl-L-arginine Na-dependent exchange (Ala-L in)
   Asymmetric N(omega),N(omega)-dimethyl-L-arginine [cytosol] + L-Alanine [extracellular space] + Sodium [extracellular space] -> Asymmetric N(omega),N(omega)-dimethyl-L-arginine [extracellular space] + L-Alanine [cytosol] + Sodium [cytosol]
   Genes: YLAT2 and 4F2

167. Asymmetric N(omega),N(omega)-dimethyl-L-arginine/L-arginine exchange
   Asymmetric N(omega),N(omega)-dimethyl-L-arginine [extracellular space] + L-Arginine [cytosol] <-> Asymmetric N(omega),N(omega)-dimethyl-L-arginine [cytosol] + L-Arginine [extracellular space]
   Genes: (YLAT2 and 4F2) or CTR1

168. Asymmetric N(omega),N(omega)-dimethyl-L-arginine/L-citrulline exchange
   Asymmetric N(omega),N(omega)-dimethyl-L-arginine [extracellular space] + L-citrulline [cytosol] <-> Asymmetric N(omega),N(omega)-dimethyl-L-arginine [cytosol] + citrulline [extracellular space]
   Genes: (YLAT2 and 4F2) or CTR1

169. Asymmetric N(omega),N(omega)-dimethyl-L-arginine/L-histidine exchange
   Asymmetric N(omega),N(omega)-dimethyl-L-arginine [extracellular space] + histidine [cytosol] <-> Asymmetric N(omega),N(omega)-dimethyl-L-arginine [cytosol] + L-histidine [extracellular space]
   Genes: (YLAT2 and 4F2) or CTR1

170. Asymmetric N(omega),N(omega)-dimethyl-L-arginine/L-lysine exchange
   Asymmetric N(omega),N(omega)-dimethyl-L-arginine [extracellular space] + L-lysine [cytosol] <-> Asymmetric N(omega),N(omega)-dimethyl-L-arginine [cytosol] + L-lysine [extracellular space]
   Genes: (YLAT2 and 4F2) or CTR1

171. Asymmetric N(omega),N(omega)-dimethyl-L-arginine/L-ornithine exchange
   Asymmetric N(omega),N(omega)-dimethyl-L-arginine [extracellular space] + Ornithine [cytosol] <-> Asymmetric N(omega),N(omega)-dimethyl-L-arginine [cytosol] + Ornithine [extracellular space]
   Genes: (YLAT2 and 4F2) or CTR1

172. L-asparagine/Asymmetric N(omega),N(omega)-dimethyl-L-arginine Na-dependent exchange (Asn-L in)
   Asymmetric N(omega),N(omega)-dimethyl-L-arginine [cytosol] + L-asparagine [extracellular space] + Sodium [extracellular space] -> Asymmetric N(omega),N(omega)-dimethyl-L-arginine [extracellular space] + asparagine [cytosol] + Sodium [cytosol]
   Genes: YLAT2 and 4F2

173. Transport of asymmetric N(omega),N(omega)-dimethyl-L-arginine via facilitated diffusion
   Asymmetric N(omega),N(omega)-dimethyl-L-arginine [extracellular space] -> Asymmetric N(omega),N(omega)-dimethyl-L-arginine [cytosol]
   Genes: CTR1

174. L-cysteine/Asymmetric N(omega),N(omega)-dimethyl-L-arginine Na-dependent exchange (Cys-L in)
   Asymmetric N(omega),N(omega)-dimethyl-L-arginine [cytosol] + L-Cysteine [extracellular space] + Sodium [extracellular space] -> Asymmetric N(omega),N(omega)-dimethyl-L-arginine [extracellular space] + L-Cysteine [cytosol] + Sodium [cytosol]
   Genes: YLAT2 and 4F2

175. L-cysteine transport via facilitated diffusion (extracellular to cytosol)
   L-Cysteine [cytosol] <-> L-Cysteine [extracellular space]
   Genes: (LAT1 and 4F2) or LAT3 or LAT4

176. L-cysteine/L-alanine Na-dependent exchange (Cys-L in)
   L-Alanine [cytosol] + L-Cysteine [extracellular space] + Sodium [extracellular space] -> L-Alanine [extracellular space] + L-Cysteine [cytosol] + Sodium [cytosol]
   Genes: SATT or AAAT

177. L-alanine/L-arginine Na-dependent exchange (Ala-L in)
   L-Alanine [extracellular space] + L-Arginine [cytosol] + Sodium [extracellular space] -> L-Alanine [cytosol] + L-Arginine [extracellular space] + Sodium [cytosol]
   Genes: YLAT2 and 4F2

178. L-glutamine/L-alanine Na-dependent exchange (Gln-L in)
   L-Alanine [cytosol] + L-Glutamine [extracellular space] + Sodium [extracellular space] -> L-Alanine [extracellular space] + L-Glutamine [cytosol] + Sodium [cytosol]
   Genes: AAAT

179. L-alanine/L-asparagine Na-dependent exchange (Ala-L in)
   L-Alanine [extracellular space] + asparagine [cytosol] + Sodium [extracellular space] -> L-Alanine [cytosol] + L-asparagine [extracellular space] + Sodium [cytosol]
   Genes: AAAT

180. L-homocysteine/L-alanine Na-dependent exchange (Cys-L in)
   L-Alanine [cytosol] + L-Homocysteine [extracellular space] + Sodium [extracellular space] -> L-Alanine [extracellular space] + L-Homocysteine [cytosol] + Sodium [cytosol]
   Genes: SATT

181. L-alanine/L-citrulline Na-dependent exchange (Ala-L in)
   L-Alanine [extracellular space] + L-citrulline [cytosol] + Sodium [extracellular space] -> L-Alanine [cytosol] + citrulline [extracellular space] + Sodium [cytosol]
   Genes: YLAT2 and 4F2

182. L-serine/L-alanine Na-dependent exchange (Ser-L in)
   L-Alanine [cytosol] + Sodium [extracellular space] + L-serine [extracellular space] -> L-Alanine [extracellular space] + Sodium [cytosol] + L-serine [cytosol]
   Genes: SATT or AAAT

183. L-alanine/L-cysteine Na-dependent exchange (Ala-L in)
   L-Alanine [extracellular space] + L-Cysteine [cytosol] + Sodium [extracellular space] -> L-Alanine [cytosol] + L-Cysteine [extracellular space] + Sodium [cytosol]
   Genes: SATT or AAAT

184. L-threonine/L-alanine Na-dependent exchange (Thr-L in)
   L-Alanine [cytosol] + Sodium [extracellular space] + L-threonine [extracellular space] -> L-Alanine [extracellular space] + Sodium [cytosol] + L-threonine [cytosol]
   Genes: SATT or AAAT

185. L-alanine/L-glutamine Na-dependent exchange (Ala-L in)
   L-Alanine [extracellular space] + L-Glutamine [cytosol] + Sodium [extracellular space] -> L-Alanine [cytosol] + L-Glutamine [extracellular space] + Sodium [cytosol]
   Genes: AAAT

186. L-alanine/L-asparagine exchange
   L-Alanine [cytosol] + L-asparagine [extracellular space] <-> L-Alanine [extracellular space] + asparagine [cytosol]
   Genes: LAT1 and 4F2

187. L-alanine/L-homocysteine Na-dependent exchange (Ala-L in)
   L-Alanine [extracellular space] + L-Homocysteine [cytosol] + Sodium [extracellular space] -> L-Alanine [cytosol] + L-Homocysteine [extracellular space] + Sodium [cytosol]
   Genes: SATT

188. L-alanine/L-cysteine exchange
   L-Alanine [cytosol] + L-Cysteine [extracellular space] <-> L-Alanine [extracellular space] + L-Cysteine [cytosol]
   Genes: LAT1 and 4F2

189. L-alanine/L-arginine Na-dependent exchange (Ala-L in)
   L-Alanine [extracellular space] + L-lysine [cytosol] + Sodium [extracellular space] -> L-Alanine [cytosol] + L-lysine [extracellular space] + Sodium [cytosol]
   Genes: YLAT2 and 4F2

190. L-alanine/L-glutamine exchange
   L-Alanine [cytosol] + L-Glutamine [extracellular space] <-> L-Alanine [extracellular space] + L-Glutamine [cytosol]
   Genes: LAT1 and 4F2

191. L-alanine/N(omega)-methyl-L-arginine Na-dependent exchange (Ala-L in)
   L-Alanine [extracellular space] + N(omega)-methyl-L-arginine [cytosol] + Sodium [extracellular space] -> L-Alanine [cytosol] + N(omega)-methyl-L-arginine [extracellular space] + Sodium [cytosol]
   Genes: YLAT2 and 4F2

192. L-alanine/Glycine exchange
   L-Alanine [cytosol] + Glycine [extracellular space] <-> L-Alanine [extracellular space] + Glycine [cytosol]
   Genes: LAT1 and 4F2

193. L-alanine/L-ornithine Na-dependent exchange (Ala-L in)
   L-Alanine [extracellular space] + Sodium [extracellular space] + Ornithine [cytosol] -> L-Alanine [cytosol] + Sodium [cytosol] + Ornithine [extracellular space]
   Genes: YLAT2 and 4F2

194. L-alanine/L-isoleucine exchange
   L-Alanine [cytosol] + isoleucine [extracellular space] <-> L-Alanine [extracellular space] + isoleucine [cytosol]
   Genes: LAT1 and 4F2

195. L-alanine/L-proline Na-dependent exchange (Ala-L in)
   L-Alanine [extracellular space] + Sodium [extracellular space] + L-proline [cytosol] -> L-Alanine [cytosol] + Sodium [cytosol] + L-proline [extracellular space]
   Genes: SATT

196. L-alanine/L-leucine exchange
   L-Alanine [cytosol] + L-leucine [extracellular space] <-> L-Alanine [extracellular space] + leucine [cytosol]
   Genes: LAT1 and 4F2

197. L-alanine/L-threonine Na-dependent exchange (Ala-L in)
   L-Alanine [extracellular space] + Sodium [extracellular space] + L-threonine [cytosol] -> L-Alanine [cytosol] + Sodium [cytosol] + L-threonine [extracellular space]
   Genes: SATT or AAAT

198. L-alanine/L-methionine exchange
   L-Alanine [cytosol] + L-Methionine [extracellular space] <-> L-Alanine [extracellular space] + L-Methionine [cytosol]
   Genes: LAT1 and 4F2

199. L-alanine/L-phenylalanine exchange
   L-Alanine [cytosol] + L-Phenylalanine [extracellular space] <-> L-Alanine [extracellular space] + L-Phenylalanine [cytosol]
   Genes: LAT1 and 4F2

200. L-alanine/L-proline exchange
   L-Alanine [cytosol] + L-proline [extracellular space] <-> L-Alanine [extracellular space] + L-proline [cytosol]
   Genes: LAT1 and 4F2

201. L-alanine/L-serine exchange
   L-Alanine [cytosol] + L-serine [extracellular space] <-> L-Alanine [extracellular space] + L-serine [cytosol]
   Genes: LAT1 and 4F2

202. L-alanine/L-threonine exchange
   L-Alanine [cytosol] + L-threonine [extracellular space] <-> L-Alanine [extracellular space] + L-threonine [cytosol]
   Genes: LAT1 and 4F2

203. L-alanine/L-tyrptophan exchange
   L-Alanine [cytosol] + L-tryptophan [extracellular space] <-> L-Alanine [extracellular space] + tryptophan [cytosol]
   Genes: LAT1 and 4F2

204. L-alanine/L-tyrosine exchange
   L-Alanine [cytosol] + L-tyrosine [extracellular space] <-> L-Alanine [extracellular space] + L-tyrosine [cytosol]
   Genes: LAT1 and 4F2

205. L-alanine/L-valine exchange
   L-Alanine [cytosol] + L-valine [extracellular space] <-> L-Alanine [extracellular space] + valine [cytosol]
   Genes: LAT1 and 4F2

206. L-homoserine/L-alanine exchange
   L-Alanine [cytosol] + L-homoserine [extracellular space] <-> L-Alanine [extracellular space] + L-homoserine [cytosol]
   Genes: LAT1 and 4F2

207. L-homoserine/L-asparagine exchange
   asparagine [cytosol] + L-homoserine [extracellular space] <-> L-asparagine [extracellular space] + L-homoserine [cytosol]
   Genes: LAT1 and 4F2

208. L-asparagine/L-arginine Na-dependent exchange (Asn-L in)
   L-Arginine [cytosol] + L-asparagine [extracellular space] + Sodium [extracellular space] -> L-Arginine [extracellular space] + asparagine [cytosol] + Sodium [cytosol]
   Genes: YLAT2 and 4F2

209. L-arginine transport via facilitated diffusion
   L-Arginine [extracellular space] -> L-Arginine [cytosol]
   Genes: CTR1

210. L-arginine/L-citrulline exchange
   L-Arginine [extracellular space] + L-citrulline [cytosol] <-> L-Arginine [cytosol] + citrulline [extracellular space]
   Genes: (YLAT2 and 4F2) or CTR1

211. L-arginine/L-histidine exchange
   L-Arginine [extracellular space] + histidine [cytosol] <-> L-Arginine [cytosol] + L-histidine [extracellular space]
   Genes: (YLAT2 and 4F2) or CTR1

212. L-arginine/L-lysine exchange
   L-Arginine [extracellular space] + L-lysine [cytosol] <-> L-Arginine [cytosol] + L-lysine [extracellular space]
   Genes: (YLAT2 and 4F2) or CTR1

213. L-arginine/L-ornithine exchange
   L-Arginine [extracellular space] + Ornithine [cytosol] <-> L-Arginine [cytosol] + Ornithine [extracellular space]
   Genes: (YLAT2 and 4F2) or CTR1

214. L-cysteine/L-arginine Na-dependent exchange (Cys-L in)
   L-Arginine [cytosol] + L-Cysteine [extracellular space] + Sodium [extracellular space] -> L-Arginine [extracellular space] + L-Cysteine [cytosol] + Sodium [cytosol]
   Genes: YLAT2 and 4F2

215. N(omega)-methyl-L-arginine /L-arginine exchange
   L-Arginine [cytosol] + N(omega)-methyl-L-arginine [extracellular space] <-> L-Arginine [extracellular space] + N(omega)-methyl-L-arginine [cytosol]
   Genes: (YLAT2 and 4F2) or CTR1

216. L-asparagine/N(omega)-methyl-L-arginine Na-dependent exchange (Asn-L in)
   L-asparagine [extracellular space] + N(omega)-methyl-L-arginine [cytosol] + Sodium [extracellular space] -> asparagine [cytosol] + N(omega)-methyl-L-arginine [extracellular space] + Sodium [cytosol]
   Genes: YLAT2 and 4F2

217. L-asparagine transport via facilitated diffusion
   asparagine [cytosol] <-> L-asparagine [extracellular space]
   Genes: (LAT1 and 4F2) or LAT3 or LAT4

218. L-asparagine/L-citrulline Na-dependent exchange (Asn-L in)
   L-asparagine [extracellular space] + L-citrulline [cytosol] + Sodium [extracellular space] -> asparagine [cytosol] + citrulline [extracellular space] + Sodium [cytosol]
   Genes: YLAT2 and 4F2

219. L-glutamine/L-asparagine Na-dependent exchange (Gln-L in)
   asparagine [cytosol] + L-Glutamine [extracellular space] + Sodium [extracellular space] -> L-asparagine [extracellular space] + L-Glutamine [cytosol] + Sodium [cytosol]
   Genes: AAAT

220. L-asparagine/L-cysteine Na-dependent exchange (Asn-L in)
   L-asparagine [extracellular space] + L-Cysteine [cytosol] + Sodium [extracellular space] -> asparagine [cytosol] + L-Cysteine [extracellular space] + Sodium [cytosol]
   Genes: AAAT

221. L-serine/L-asparagine Na-dependent exchange (Ser-L in)
   asparagine [cytosol] + Sodium [extracellular space] + L-serine [extracellular space] -> L-asparagine [extracellular space] + Sodium [cytosol] + L-serine [cytosol]
   Genes: AAAT

222. L-asparagine/L-glutamine Na-dependent exchange (Asn-L in)
   L-asparagine [extracellular space] + L-Glutamine [cytosol] + Sodium [extracellular space] -> asparagine [cytosol] + L-Glutamine [extracellular space] + Sodium [cytosol]
   Genes: AAAT

223. L-threonine/L-asparagine Na-dependent exchange (Thr-L in)
   asparagine [cytosol] + Sodium [extracellular space] + L-threonine [extracellular space] -> L-asparagine [extracellular space] + Sodium [cytosol] + L-threonine [cytosol]
   Genes: AAAT

224. L-asparagine/L-arginine Na-dependent exchange (Asn-L in)
   L-asparagine [extracellular space] + L-lysine [cytosol] + Sodium [extracellular space] -> asparagine [cytosol] + L-lysine [extracellular space] + Sodium [cytosol]
   Genes: YLAT2 and 4F2

225. L-asparagine/L-cysteine exchange
   asparagine [cytosol] + L-Cysteine [extracellular space] <-> L-asparagine [extracellular space] + L-Cysteine [cytosol]
   Genes: LAT1 and 4F2

226. L-asparagine Na-dependent symport
   L-asparagine [extracellular space] + H+ [cytosol] + Sodium [extracellular space] -> asparagine [cytosol] + H+ [extracellular space] + Sodium [cytosol]

227. L-asparagine/L-glutamine exchange
   asparagine [cytosol] + L-Glutamine [extracellular space] <-> L-asparagine [extracellular space] + L-Glutamine [cytosol]
   Genes: LAT1 and 4F2

228. L-asparagine/L-ornithine Na-dependent exchange (Asn-L in)
   L-asparagine [extracellular space] + Sodium [extracellular space] + Ornithine [cytosol] -> asparagine [cytosol] + Sodium [cytosol] + Ornithine [extracellular space]
   Genes: YLAT2 and 4F2

229. L-asparagine/Glycine exchange
   asparagine [cytosol] + Glycine [extracellular space] <-> L-asparagine [extracellular space] + Glycine [cytosol]
   Genes: LAT1 and 4F2

230. L-asparagine/L-serine Na-dependent exchange (Asn-L in)
   L-asparagine [extracellular space] + Sodium [extracellular space] + L-serine [cytosol] -> asparagine [cytosol] + Sodium [cytosol] + L-serine [extracellular space]
   Genes: AAAT

231. L-asparagine/L-isoleucine exchange
   asparagine [cytosol] + isoleucine [extracellular space] <-> L-asparagine [extracellular space] + isoleucine [cytosol]
   Genes: LAT1 and 4F2

232. L-asparagine/L-threonine Na-dependent exchange (Asn-L in)
   L-asparagine [extracellular space] + Sodium [extracellular space] + L-threonine [cytosol] -> asparagine [cytosol] + Sodium [cytosol] + L-threonine [extracellular space]
   Genes: AAAT

233. L-asparagine/L-leucine exchange
   asparagine [cytosol] + L-leucine [extracellular space] <-> L-asparagine [extracellular space] + leucine [cytosol]
   Genes: LAT1 and 4F2

234. L-asparagine/L-methionine exchange
   asparagine [cytosol] + L-Methionine [extracellular space] <-> L-asparagine [extracellular space] + L-Methionine [cytosol]
   Genes: LAT1 and 4F2

235. L-asparagine/L-phenylalanine exchange
   asparagine [cytosol] + L-Phenylalanine [extracellular space] <-> L-asparagine [extracellular space] + L-Phenylalanine [cytosol]
   Genes: LAT1 and 4F2

236. L-asparagine/L-proline exchange
   asparagine [cytosol] + L-proline [extracellular space] <-> L-asparagine [extracellular space] + L-proline [cytosol]
   Genes: LAT1 and 4F2

237. L-asparagine/L-serine exchange
   asparagine [cytosol] + L-serine [extracellular space] <-> L-asparagine [extracellular space] + L-serine [cytosol]
   Genes: LAT1 and 4F2

238. L-asparagine/L-threonine exchange
   asparagine [cytosol] + L-threonine [extracellular space] <-> L-asparagine [extracellular space] + L-threonine [cytosol]
   Genes: LAT1 and 4F2

239. L-asparagine/L-tyrptophan exchange
   asparagine [cytosol] + L-tryptophan [extracellular space] <-> L-asparagine [extracellular space] + tryptophan [cytosol]
   Genes: LAT1 and 4F2

240. L-asparagine/L-tyrosine exchange
   asparagine [cytosol] + L-tyrosine [extracellular space] <-> L-asparagine [extracellular space] + L-tyrosine [cytosol]
   Genes: LAT1 and 4F2

241. L-asparagine/L-valine exchange
   asparagine [cytosol] + L-valine [extracellular space] <-> L-asparagine [extracellular space] + valine [cytosol]
   Genes: LAT1 and 4F2

242. L-valine transport via facilitated diffusion (extracellular/cytosol)
   valine [cytosol] <-> L-valine [extracellular space]
   Genes: (LAT1 and 4F2) or LAT3 or LAT4

243. L-valine/Asymmetric N(omega),N(omega)-dimethyl-L-arginine Na-dependent exchange (Val-L in)
   Asymmetric N(omega),N(omega)-dimethyl-L-arginine [cytosol] + Sodium [extracellular space] + L-valine [extracellular space] -> Asymmetric N(omega),N(omega)-dimethyl-L-arginine [extracellular space] + Sodium [cytosol] + valine [cytosol]
   Genes: YLAT2 and 4F2

244. L-cysteine/L-valine exchange
   L-Cysteine [cytosol] + L-valine [extracellular space] <-> L-Cysteine [extracellular space] + valine [cytosol]
   Genes: LAT1 and 4F2

245. L-cysteine/L-citrulline Na-dependent exchange (Cys-L in)
   L-citrulline [cytosol] + L-Cysteine [extracellular space] + Sodium [extracellular space] -> citrulline [extracellular space] + L-Cysteine [cytosol] + Sodium [cytosol]
   Genes: YLAT2 and 4F2

246. L-histidine/L-citrulline exchange
   L-citrulline [cytosol] + L-histidine [extracellular space] <-> citrulline [extracellular space] + histidine [cytosol]
   Genes: (YLAT2 and 4F2) or CTR1

247. L-lysine/L-citrulline exchange
   L-citrulline [cytosol] + L-lysine [extracellular space] <-> citrulline [extracellular space] + L-lysine [cytosol]
   Genes: (YLAT2 and 4F2) or CTR1

248. N(omega)-methyl-L-arginine/L-citrulline exchange
   L-citrulline [cytosol] + N(omega)-methyl-L-arginine [extracellular space] <-> citrulline [extracellular space] + N(omega)-methyl-L-arginine [cytosol]
   Genes: (YLAT2 and 4F2) or CTR1

249. L-cysteine/N(omega)-methyl-L-arginine Na-dependent exchange (Cys-L in)
   L-Cysteine [extracellular space] + N(omega)-methyl-L-arginine [cytosol] + Sodium [extracellular space] -> L-Cysteine [cytosol] + N(omega)-methyl-L-arginine [extracellular space] + Sodium [cytosol]
   Genes: YLAT2 and 4F2

250. L-glutamine/L-cysteine Na-dependent exchange (Gln-L in)
   L-Cysteine [cytosol] + L-Glutamine [extracellular space] + Sodium [extracellular space] -> L-Cysteine [extracellular space] + L-Glutamine [cytosol] + Sodium [cytosol]
   Genes: AAAT

251. L-cysteine/L-arginine Na-dependent exchange (Cys-L in)
   L-Cysteine [extracellular space] + L-lysine [cytosol] + Sodium [extracellular space] -> L-Cysteine [cytosol] + L-lysine [extracellular space] + Sodium [cytosol]
   Genes: YLAT2 and 4F2

252. L-serine/L-cysteine Na-dependent exchange (Ser-L in)
   L-Cysteine [cytosol] + Sodium [extracellular space] + L-serine [extracellular space] -> L-Cysteine [extracellular space] + Sodium [cytosol] + L-serine [cytosol]
   Genes: SATT or AAAT

253. L-cysteine/L-serine Na-dependent exchange (Cys-L in)
   L-Cysteine [extracellular space] + Sodium [extracellular space] + L-serine [cytosol] -> L-Cysteine [cytosol] + Sodium [cytosol] + L-serine [extracellular space]
   Genes: SATT or AAAT

254. L-threonine/L-cysteine Na-dependent exchange (Thr-L in)
   L-Cysteine [cytosol] + Sodium [extracellular space] + L-threonine [extracellular space] -> L-Cysteine [extracellular space] + Sodium [cytosol] + L-threonine [cytosol]
   Genes: SATT or AAAT

255. L-cysteine/L-threonine Na-dependent exchange (Cys-L in)
   L-Cysteine [extracellular space] + Sodium [extracellular space] + L-threonine [cytosol] -> L-Cysteine [cytosol] + Sodium [cytosol] + L-threonine [extracellular space]
   Genes: SATT or AAAT

256. L-cysteine/L-glutamine exchange
   L-Cysteine [cytosol] + L-Glutamine [extracellular space] <-> L-Cysteine [extracellular space] + L-Glutamine [cytosol]
   Genes: LAT1 and 4F2

257. L-proline/L-ornithine Na-dependent exchange (Pro-L in)
   L-Cysteine [extracellular space] + Sodium [extracellular space] + Ornithine [cytosol] -> L-Cysteine [cytosol] + Sodium [cytosol] + Ornithine [extracellular space]
   Genes: YLAT2 and 4F2

258. L-cysteine/Glycine exchange
   L-Cysteine [cytosol] + Glycine [extracellular space] <-> L-Cysteine [extracellular space] + Glycine [cytosol]
   Genes: LAT1 and 4F2

259. L-cysteine/L-isoleucine exchange
   L-Cysteine [cytosol] + isoleucine [extracellular space] <-> L-Cysteine [extracellular space] + isoleucine [cytosol]
   Genes: LAT1 and 4F2

260. L-cysteine/L-methionine exchange
   L-Cysteine [cytosol] + L-Methionine [extracellular space] <-> L-Cysteine [extracellular space] + L-Methionine [cytosol]
   Genes: LAT1 and 4F2

261. L-cysteine/L-phenylalanine exchange
   L-Cysteine [cytosol] + L-Phenylalanine [extracellular space] <-> L-Cysteine [extracellular space] + L-Phenylalanine [cytosol]
   Genes: LAT1 and 4F2

262. L-cysteine/L-proline exchange
   L-Cysteine [cytosol] + L-proline [extracellular space] <-> L-Cysteine [extracellular space] + L-proline [cytosol]
   Genes: LAT1 and 4F2

263. L-cysteine/L-serine exchange
   L-Cysteine [cytosol] + L-serine [extracellular space] <-> L-Cysteine [extracellular space] + L-serine [cytosol]
   Genes: LAT1 and 4F2

264. L-cysteine/L-threonine exchange
   L-Cysteine [cytosol] + L-threonine [extracellular space] <-> L-Cysteine [extracellular space] + L-threonine [cytosol]
   Genes: LAT1 and 4F2

265. L-cysteine/L-tyrptophan exchange
   L-Cysteine [cytosol] + L-tryptophan [extracellular space] <-> L-Cysteine [extracellular space] + tryptophan [cytosol]
   Genes: LAT1 and 4F2

266. L-cysteine/L-tyrosine exchange
   L-Cysteine [cytosol] + L-tyrosine [extracellular space] <-> L-Cysteine [extracellular space] + L-tyrosine [cytosol]
   Genes: LAT1 and 4F2

267. L-homoserine/L-cysteine exchange
   L-Cysteine [cytosol] + L-homoserine [extracellular space] <-> L-Cysteine [extracellular space] + L-homoserine [cytosol]
   Genes: LAT1 and 4F2

268. L-homoserine/L-glutamine exchange
   L-Glutamine [cytosol] + L-homoserine [extracellular space] <-> L-Glutamine [extracellular space] + L-homoserine [cytosol]
   Genes: LAT1 and 4F2

269. L-glutamine/Asymmetric N(omega),N(omega)-dimethyl-L-arginine Na-dependent exchange (Gln-L in)
   Asymmetric N(omega),N(omega)-dimethyl-L-arginine [cytosol] + L-Glutamine [extracellular space] + Sodium [extracellular space] -> Asymmetric N(omega),N(omega)-dimethyl-L-arginine [extracellular space] + L-Glutamine [cytosol] + Sodium [cytosol]
   Genes: YLAT2 and 4F2

270. L-glutamine transport via facilitated diffusion
   L-Glutamine [cytosol] <-> L-Glutamine [extracellular space]
   Genes: (LAT1 and 4F2) or LAT3 or LAT4

271. L-glutamine/L-arginine Na-dependent exchange (Gln-L in)
   L-Arginine [cytosol] + L-Glutamine [extracellular space] + Sodium [extracellular space] -> L-Arginine [extracellular space] + L-Glutamine [cytosol] + Sodium [cytosol]
   Genes: YLAT2 and 4F2

272. L-serine/L-glutamine Na-dependent exchange (Ser-L in)
   L-Glutamine [cytosol] + Sodium [extracellular space] + L-serine [extracellular space] -> L-Glutamine [extracellular space] + Sodium [cytosol] + L-serine [cytosol]
   Genes: AAAT

273. L-glutamine/L-citrulline Na-dependent exchange (Gln-L in)
   L-citrulline [cytosol] + L-Glutamine [extracellular space] + Sodium [extracellular space] -> citrulline [extracellular space] + L-Glutamine [cytosol] + Sodium [cytosol]
   Genes: YLAT2 and 4F2

274. L-threonine/L-glutamine Na-dependent exchange (Thr-L in)
   L-Glutamine [cytosol] + Sodium [extracellular space] + L-threonine [extracellular space] -> L-Glutamine [extracellular space] + Sodium [cytosol] + L-threonine [cytosol]
   Genes: AAAT

275. L-glutamine/L-arginine Na-dependent exchange (Gln-L in)
   L-Glutamine [extracellular space] + L-lysine [cytosol] + Sodium [extracellular space] -> L-Glutamine [cytosol] + L-lysine [extracellular space] + Sodium [cytosol]
   Genes: YLAT2 and 4F2

276. L-glutamine/Glycine exchange
   L-Glutamine [cytosol] + Glycine [extracellular space] <-> L-Glutamine [extracellular space] + Glycine [cytosol]
   Genes: LAT1 and 4F2

277. L-glutamine/N(omega)-methyl-L-arginine Na-dependent exchange (Gln-L in)
   L-Glutamine [extracellular space] + N(omega)-methyl-L-arginine [cytosol] + Sodium [extracellular space] -> L-Glutamine [cytosol] + N(omega)-methyl-L-arginine [extracellular space] + Sodium [cytosol]
   Genes: YLAT2 and 4F2

278. L-glutamine/L-isoleucine exchange
   L-Glutamine [cytosol] + isoleucine [extracellular space] <-> L-Glutamine [extracellular space] + isoleucine [cytosol]
   Genes: LAT1 and 4F2

279. L-glutamine Na-dependent symport
   L-Glutamine [extracellular space] + H+ [cytosol] + Sodium [extracellular space] -> L-Glutamine [cytosol] + H+ [extracellular space] + Sodium [cytosol]

280. L-glutamine/L-leucine exchange
   L-Glutamine [cytosol] + L-leucine [extracellular space] <-> L-Glutamine [extracellular space] + leucine [cytosol]
   Genes: LAT1 and 4F2

281. L-glutamine/L-ornithine Na-dependent exchange (Gln-L in)
   L-Glutamine [extracellular space] + Sodium [extracellular space] + Ornithine [cytosol] -> L-Glutamine [cytosol] + Sodium [cytosol] + Ornithine [extracellular space]
   Genes: YLAT2 and 4F2

282. L-glutamine/L-methionine exchange
   L-Glutamine [cytosol] + L-Methionine [extracellular space] <-> L-Glutamine [extracellular space] + L-Methionine [cytosol]
   Genes: LAT1 and 4F2

283. L-glutamine/L-serine Na-dependent exchange (Gln-L in)
   L-Glutamine [extracellular space] + Sodium [extracellular space] + L-serine [cytosol] -> L-Glutamine [cytosol] + Sodium [cytosol] + L-serine [extracellular space]
   Genes: AAAT

284. L-glutamine/L-phenylalanine exchange
   L-Glutamine [cytosol] + L-Phenylalanine [extracellular space] <-> L-Glutamine [extracellular space] + L-Phenylalanine [cytosol]
   Genes: LAT1 and 4F2

285. L-glutamine/L-threonine Na-dependent exchange (Gln-L in)
   L-Glutamine [extracellular space] + Sodium [extracellular space] + L-threonine [cytosol] -> L-Glutamine [cytosol] + Sodium [cytosol] + L-threonine [extracellular space]
   Genes: AAAT

286. L-glutamine/L-proline exchange
   L-Glutamine [cytosol] + L-proline [extracellular space] <-> L-Glutamine [extracellular space] + L-proline [cytosol]
   Genes: LAT1 and 4F2

287. L-glutamine/L-serine exchange
   L-Glutamine [cytosol] + L-serine [extracellular space] <-> L-Glutamine [extracellular space] + L-serine [cytosol]
   Genes: LAT1 and 4F2

288. L-glutamine/L-threonine exchange
   L-Glutamine [cytosol] + L-threonine [extracellular space] <-> L-Glutamine [extracellular space] + L-threonine [cytosol]
   Genes: LAT1 and 4F2

289. L-glutamine/L-tyrptophan exchange
   L-Glutamine [cytosol] + L-tryptophan [extracellular space] <-> L-Glutamine [extracellular space] + tryptophan [cytosol]
   Genes: LAT1 and 4F2

290. L-glutamine/L-tyrosine exchange
   L-Glutamine [cytosol] + L-tyrosine [extracellular space] <-> L-Glutamine [extracellular space] + L-tyrosine [cytosol]
   Genes: LAT1 and 4F2

291. L-glutamine/L-valine exchange
   L-Glutamine [cytosol] + L-valine [extracellular space] <-> L-Glutamine [extracellular space] + valine [cytosol]
   Genes: LAT1 and 4F2

292. Glycine/L-valine exchange
   Glycine [cytosol] + L-valine [extracellular space] <-> Glycine [extracellular space] + valine [cytosol]
   Genes: LAT1 and 4F2

293. L-glycine/Asymmetric N(omega),N(omega)-dimethyl-L-arginine Na-dependent exchange (Gly in)
   Asymmetric N(omega),N(omega)-dimethyl-L-arginine [cytosol] + Glycine [extracellular space] + Sodium [extracellular space] -> Asymmetric N(omega),N(omega)-dimethyl-L-arginine [extracellular space] + Glycine [cytosol] + Sodium [cytosol]
   Genes: YLAT2 and 4F2

294. Glycine transport via facilitated diffusion (extracellular to cytosol)
   Glycine [cytosol] <-> Glycine [extracellular space]
   Genes: (LAT1 and 4F2) or LAT3 or LAT4

295. L-glycine/L-arginine Na-dependent exchange (Gly in)
   L-Arginine [cytosol] + Glycine [extracellular space] + Sodium [extracellular space] -> L-Arginine [extracellular space] + Glycine [cytosol] + Sodium [cytosol]
   Genes: YLAT2 and 4F2

296. Glycine/L-isoleucine exchange
   Glycine [cytosol] + isoleucine [extracellular space] <-> Glycine [extracellular space] + isoleucine [cytosol]
   Genes: LAT1 and 4F2

297. L-glycine/L-citrulline Na-dependent exchange (Gly in)
   L-citrulline [cytosol] + Glycine [extracellular space] + Sodium [extracellular space] -> citrulline [extracellular space] + Glycine [cytosol] + Sodium [cytosol]
   Genes: YLAT2 and 4F2

298. Glycine/L-leucine exchange
   Glycine [cytosol] + L-leucine [extracellular space] <-> Glycine [extracellular space] + leucine [cytosol]
   Genes: LAT1 and 4F2

299. L-glycine/L-arginine Na-dependent exchange (Gly in)
   Glycine [extracellular space] + L-lysine [cytosol] + Sodium [extracellular space] -> Glycine [cytosol] + L-lysine [extracellular space] + Sodium [cytosol]
   Genes: YLAT2 and 4F2

300. Glycine/L-methionine exchange
   Glycine [cytosol] + L-Methionine [extracellular space] <-> Glycine [extracellular space] + L-Methionine [cytosol]
   Genes: LAT1 and 4F2

301. L-glycine/N(omega)-methyl-L-arginine Na-dependent exchange (Gly in)
   Glycine [extracellular space] + N(omega)-methyl-L-arginine [cytosol] + Sodium [extracellular space] -> Glycine [cytosol] + N(omega)-methyl-L-arginine [extracellular space] + Sodium [cytosol]
   Genes: YLAT2 and 4F2

302. Glycine/L-phenylalanine exchange
   Glycine [cytosol] + L-Phenylalanine [extracellular space] <-> Glycine [extracellular space] + L-Phenylalanine [cytosol]
   Genes: LAT1 and 4F2

303. L-glycine/L-ornithine Na-dependent exchange (Gly in)
   Glycine [extracellular space] + Sodium [extracellular space] + Ornithine [cytosol] -> Glycine [cytosol] + Sodium [cytosol] + Ornithine [extracellular space]
   Genes: YLAT2 and 4F2

304. Glycine/L-proline exchange
   Glycine [cytosol] + L-proline [extracellular space] <-> Glycine [extracellular space] + L-proline [cytosol]
   Genes: LAT1 and 4F2

305. Glycine/L-serine exchange
   Glycine [cytosol] + L-serine [extracellular space] <-> Glycine [extracellular space] + L-serine [cytosol]
   Genes: LAT1 and 4F2

306. Glycine/L-threonine exchange
   Glycine [cytosol] + L-threonine [extracellular space] <-> Glycine [extracellular space] + L-threonine [cytosol]
   Genes: LAT1 and 4F2

307. Glycine/L-tyrptophan exchange
   Glycine [cytosol] + L-tryptophan [extracellular space] <-> Glycine [extracellular space] + tryptophan [cytosol]
   Genes: LAT1 and 4F2

308. Glycine/L-tyrosine exchange
   Glycine [cytosol] + L-tyrosine [extracellular space] <-> Glycine [extracellular space] + L-tyrosine [cytosol]
   Genes: LAT1 and 4F2

309. L-homoserine/Glycine exchange
   Glycine [cytosol] + L-homoserine [extracellular space] <-> Glycine [extracellular space] + L-homoserine [cytosol]
   Genes: LAT1 and 4F2

310. Glycine/L-alanine Na-dependent exchange (Gly in)
   L-Alanine [cytosol] + Glycine [extracellular space] + Sodium [extracellular space] -> L-Alanine [extracellular space] + Glycine [cytosol] + Sodium [cytosol]
   Genes: YLAT2 and 4F2

311. L-homoserine/L-isoleucine exchange
   L-homoserine [cytosol] + isoleucine [extracellular space] <-> L-homoserine [extracellular space] + isoleucine [cytosol]
   Genes: LAT1 and 4F2

312. L-homoserine/L-leucine exchange
   L-homoserine [cytosol] + L-leucine [extracellular space] <-> L-homoserine [extracellular space] + leucine [cytosol]
   Genes: LAT1 and 4F2

313. L-homoserine/L-methionine exchange
   L-homoserine [cytosol] + L-Methionine [extracellular space] <-> L-homoserine [extracellular space] + L-Methionine [cytosol]
   Genes: LAT1 and 4F2

314. L-homoserine/L-phenylalanine exchange
   L-homoserine [cytosol] + L-Phenylalanine [extracellular space] <-> L-homoserine [extracellular space] + L-Phenylalanine [cytosol]
   Genes: LAT1 and 4F2

315. L-homoserine/L-proline exchange
   L-homoserine [cytosol] + L-proline [extracellular space] <-> L-homoserine [extracellular space] + L-proline [cytosol]
   Genes: LAT1 and 4F2

316. L-homoserine/L-serine exchange
   L-homoserine [cytosol] + L-serine [extracellular space] <-> L-homoserine [extracellular space] + L-serine [cytosol]
   Genes: LAT1 and 4F2

317. L-homoserine/L-threonine exchange
   L-homoserine [cytosol] + L-threonine [extracellular space] <-> L-homoserine [extracellular space] + L-threonine [cytosol]
   Genes: LAT1 and 4F2

318. L-homoserine/L-tyrptophan exchange
   L-homoserine [cytosol] + L-tryptophan [extracellular space] <-> L-homoserine [extracellular space] + tryptophan [cytosol]
   Genes: LAT1 and 4F2

319. L-homoserine/L-tyrosine exchange
   L-homoserine [cytosol] + L-tyrosine [extracellular space] <-> L-homoserine [extracellular space] + L-tyrosine [cytosol]
   Genes: LAT1 and 4F2

320. L-homoserine/L-valine exchange
   L-homoserine [cytosol] + L-valine [extracellular space] <-> L-homoserine [extracellular space] + valine [cytosol]
   Genes: LAT1 and 4F2

321. L-isoleucine/L-valine exchange
   isoleucine [cytosol] + L-valine [extracellular space] <-> isoleucine [extracellular space] + valine [cytosol]
   Genes: LAT1 and 4F2

322. L-isoleucine/Asymmetric N(omega),N(omega)-dimethyl-L-arginine Na-dependent exchange (Ile-L in)
   Asymmetric N(omega),N(omega)-dimethyl-L-arginine [cytosol] + isoleucine [extracellular space] + Sodium [extracellular space] -> Asymmetric N(omega),N(omega)-dimethyl-L-arginine [extracellular space] + isoleucine [cytosol] + Sodium [cytosol]
   Genes: YLAT2 and 4F2

323. L-isoleucine transport via facilitated diffusion (extracellular/cytosol)
   isoleucine [cytosol] <-> isoleucine [extracellular space]
   Genes: (LAT1 and 4F2) or LAT3 or LAT4

324. L-isoleucine/L-arginine Na-dependent exchange (Ile-L in)
   L-Arginine [cytosol] + isoleucine [extracellular space] + Sodium [extracellular space] -> L-Arginine [extracellular space] + isoleucine [cytosol] + Sodium [cytosol]
   Genes: YLAT2 and 4F2

325. L-isoleucine/L-leucine exchange
   isoleucine [cytosol] + L-leucine [extracellular space] <-> isoleucine [extracellular space] + leucine [cytosol]
   Genes: LAT1 and 4F2

326. L-isoleucine/L-citrulline Na-dependent exchange (Ile-L in)
   L-citrulline [cytosol] + isoleucine [extracellular space] + Sodium [extracellular space] -> citrulline [extracellular space] + isoleucine [cytosol] + Sodium [cytosol]
   Genes: YLAT2 and 4F2

327. L-isoleucine/L-methionine exchange
   isoleucine [cytosol] + L-Methionine [extracellular space] <-> isoleucine [extracellular space] + L-Methionine [cytosol]
   Genes: LAT1 and 4F2